heterolactic fermentation in an organism or community that the file does not name
Subsystem of GCA_010669225.1 (dienerlab/2026_strain_course), a genome-scale metabolic model of an organism or community that the file does not name. It holds 83 reactions and 16 genes.

1. ATP:D-glucose 6-phosphotransferase (rxn00216_c0), EC 2.7.1.1, 2.7.1.2
   D-Glucose + ATP -> H+ + ADP + D-glucose-6-phosphate  (cytosol)

2. D-glucose-6-phosphate aldose-ketose-isomerase (rxn00558_c0), EC 5.3.1.9
   D-glucose-6-phosphate <-> D-fructose-6-phosphate  (cytosol)
   Genes: CP048627_1_2118

3. beta-D-Glucose 6-phosphate ketol-isomerase (rxn02380_c0), EC 5.3.1.9
   beta-D-Glucose 6-phosphate <-> D-fructose-6-phosphate  (cytosol)
   Genes: CP048627_1_2118

4. D-glucose-6-phosphate:NADP+ 1-oxidoreductase (rxn00604_c0), EC 1.1.1.49
   NADP + D-glucose-6-phosphate <-> H+ + NADPH + 6-phospho-D-glucono-1-5-lactone  (cytosol)
   Genes: CP048627_1_1275

5. beta-D-Glucose-6-phosphate:NADP+ 1-oxoreductase (rxn01975_c0), EC 1.1.1.49
   NADP + beta-D-Glucose 6-phosphate <-> H+ + NADPH + 6-phospho-D-glucono-1-5-lactone  (cytosol)
   Genes: CP048627_1_1275

6. D-glucose-6-phosphate:NADP+ 1-oxidoreductase (rxn15072_c0), EC 1.1.1.49
   NADP + 6-O-phosphonato-alpha-D-glucopyranose <-> H+ + NADPH + 6-phospho-D-glucono-1-5-lactone  (cytosol)
   Genes: CP048627_1_1275

7. alpha-D-Glucose 6-phosphate ketol-isomerase (rxn01977_c0), EC 5.3.1.9
   D-glucose-6-phosphate <-> beta-D-Glucose 6-phosphate  (cytosol)
   Genes: CP048627_1_2118

8. 2-phospho-D-glycerate hydro-lyase (phosphoenolpyruvate-forming) (rxn00459_c0), EC 4.2.1.11
   2-Phospho-D-glycerate <-> H2O + Phosphoenolpyruvate  (cytosol)
   Genes: CP048627_1_1185

9. ATP:pyruvate 2-O-phosphotransferase (rxn00148_c0), EC 2.7.1.40
   H+ + ADP + Phosphoenolpyruvate -> Pyruvate + ATP  (cytosol)
   Genes: CP048627_1_1184

10. (S)-Lactate:NAD+ oxidoreductase (rxn00499_c0), EC 1.1.1.27
   NAD + L-Lactate <-> H+ + Pyruvate + NADH  (cytosol)
   Genes: CP048627_1_2085 or CP048627_1_2151 or CP048627_1_291 or CP048627_1_773

11. GTP:pyruvate 2-O-phosphotransferase (rxn00304_c0), EC 2.7.1.40
   H+ + Phosphoenolpyruvate + GDP -> Pyruvate + GTP  (cytosol)
   Genes: CP048627_1_1184

12. CTP:pyruvate 2-O-phosphotransferase (rxn00411_c0), EC 2.7.1.40
   H+ + Phosphoenolpyruvate + CDP -> Pyruvate + CTP  (cytosol)
   Genes: CP048627_1_1184

13. UTP:pyruvate 2-O-phosphotransferase (rxn00460_c0), EC 2.7.1.40
   H+ + UDP + Phosphoenolpyruvate -> Pyruvate + UTP  (cytosol)
   Genes: CP048627_1_1184

14. ITP:pyruvate 2-O-phosphotransferase (rxn00517_c0), EC 2.7.1.40
   H+ + Phosphoenolpyruvate + IDP -> Pyruvate + ITP  (cytosol)
   Genes: CP048627_1_1184

15. ITP:D-glucose 6-phosphotransferase (rxn00518_c0), EC 2.7.1.1, 2.7.1.2
   D-Glucose + ITP -> H+ + D-glucose-6-phosphate + IDP  (cytosol)

16. ITP:D-fructose 6-phosphotransferase (rxn00635_c0), EC 2.7.1.1, 2.7.1.2
   ITP + D-Fructose -> H+ + IDP + D-fructose-6-phosphate  (cytosol)

17. ITP:D-mannose 6-phosphotransferase (rxn00976_c0), EC 2.7.1.1, 2.7.1.2
   ITP + D-Mannose -> H+ + IDP + D-mannose-6-phosphate  (cytosol)

18. ITP:D-glucosamine 6-phosphotransferase (rxn01442_c0), EC 2.7.1.1, 2.7.1.2
   ITP + GLUM -> H+ + IDP + D-Glucosamine phosphate  (cytosol)

19. ITP:D-hexose 6-phosphotransferase (rxn02043_c0), EC 2.7.1.1, 2.7.1.2
   ITP + D-Hexose -> IDP + D-Hexose 6-phosphate  (cytosol)

20. ITP:D-hexose 6-phosphotransferase (rxn02059_c0), EC 2.7.1.1, 2.7.1.2
   ITP + Sorbitol -> H+ + IDP + Sorbitol 6-phosphate  (cytosol)

21. ITP:D-glucose 6-phosphotransferase (rxn15058_c0), EC 2.7.1.1, 2.7.1.2
   ITP + ALPHA-D-GLUCOSE -> H+ + IDP + 6-O-phosphonato-alpha-D-glucopyranose  (cytosol)

22. alpha-D-Glucose 6-phosphate ketol-isomerase (rxn15364_c0), EC 5.3.1.9
   6-O-phosphonato-alpha-D-glucopyranose <-> 6-O-phosphonato-beta-D-fructofuranose  (cytosol)
   Genes: CP048627_1_2118

23. ITP:D-glucose 6-phosphotransferase (rxn15059_c0), EC 2.7.1.1, 2.7.1.2
   beta-D-Glucose + ITP -> H+ + IDP + beta-D-Glucose 6-phosphate  (cytosol)

24. ITP:D-fructose 6-phosphotransferase (rxn15084_c0), EC 2.7.1.1, 2.7.1.2
   ITP + D-Fructose -> H+ + IDP + 6-O-phosphonato-beta-D-fructofuranose  (cytosol)

25. ITP:D-mannose 6-phosphotransferase (rxn15175_c0), EC 2.7.1.1, 2.7.1.2
   ITP + ALPHA-D-MANNOSE -> H+ + IDP + D-mannose-6-phosphate  (cytosol)

26. ITP:D-mannose 6-phosphotransferase (rxn15176_c0), EC 2.7.1.1, 2.7.1.2
   ITP + beta-D-Mannose -> H+ + IDP + D-mannose-6-phosphate  (cytosol)

27. ITP:D-glucosamine 6-phosphotransferase (rxn15287_c0), EC 2.7.1.1, 2.7.1.2
   ITP + beta-D-Glucosamine -> H+ + IDP + D-Glucosamine phosphate  (cytosol)

28. dATP:pyruvate 2-O-phosphotransferase (rxn00840_c0), EC 2.7.1.40
   H+ + Phosphoenolpyruvate + dADP -> Pyruvate + dATP  (cytosol)
   Genes: CP048627_1_1184

29. dATP:D-glucose 6-phosphotransferase (rxn00841_c0), EC 2.7.1.1, 2.7.1.2
   D-Glucose + dATP -> H+ + D-glucose-6-phosphate + dADP  (cytosol)

30. dATP:D-fructose 6-phosphotransferase (rxn00842_c0), EC 2.7.1.1, 2.7.1.2
   D-Fructose + dATP -> H+ + D-fructose-6-phosphate + dADP  (cytosol)

31. dATP:D-mannose 6-phosphotransferase (rxn00978_c0), EC 2.7.1.1, 2.7.1.2
   dATP + D-Mannose -> H+ + D-mannose-6-phosphate + dADP  (cytosol)

32. dATP:D-glucosamine 6-phosphotransferase (rxn01443_c0), EC 2.7.1.1, 2.7.1.2
   dATP + GLUM -> H+ + D-Glucosamine phosphate + dADP  (cytosol)

33. dATP:D-hexose 6-phosphotransferase (rxn02044_c0), EC 2.7.1.1, 2.7.1.2
   dATP + D-Hexose -> dADP + D-Hexose 6-phosphate  (cytosol)

34. dATP:D-hexose 6-phosphotransferase (rxn02060_c0), EC 2.7.1.1, 2.7.1.2
   Sorbitol + dATP -> H+ + dADP + Sorbitol 6-phosphate  (cytosol)

35. dATP:D-glucose 6-phosphotransferase (rxn15148_c0), EC 2.7.1.1, 2.7.1.2
   dATP + ALPHA-D-GLUCOSE -> H+ + dADP + 6-O-phosphonato-alpha-D-glucopyranose  (cytosol)

36. dATP:D-glucose 6-phosphotransferase (rxn15149_c0), EC 2.7.1.1, 2.7.1.2
   beta-D-Glucose + dATP -> H+ + dADP + beta-D-Glucose 6-phosphate  (cytosol)

37. dATP:D-fructose 6-phosphotransferase (rxn15150_c0), EC 2.7.1.1, 2.7.1.2
   D-Fructose + dATP -> H+ + dADP + 6-O-phosphonato-beta-D-fructofuranose  (cytosol)

38. dATP:D-mannose 6-phosphotransferase (rxn15180_c0), EC 2.7.1.1, 2.7.1.2
   dATP + ALPHA-D-MANNOSE -> H+ + D-mannose-6-phosphate + dADP  (cytosol)

39. dATP:D-mannose 6-phosphotransferase (rxn15181_c0), EC 2.7.1.1, 2.7.1.2
   dATP + beta-D-Mannose -> H+ + D-mannose-6-phosphate + dADP  (cytosol)

40. dATP:D-glucosamine 6-phosphotransferase (rxn15288_c0), EC 2.7.1.1, 2.7.1.2
   dATP + beta-D-Glucosamine -> H+ + D-Glucosamine phosphate + dADP  (cytosol)

41. dGTP:pyruvate 2-O-phosphotransferase (rxn01354_c0), EC 2.7.1.40
   H+ + Phosphoenolpyruvate + dGDP -> Pyruvate + dGTP  (cytosol)
   Genes: CP048627_1_1184

42. NTP:pyruvate O2-phosphotransferase (rxn01667_c0), EC 2.7.1.40
   H+ + Phosphoenolpyruvate + NDP -> Pyruvate + NTP  (cytosol)
   Genes: CP048627_1_1184

43. Ethanol:NAD+ oxidoreductase (rxn00543_c0), EC 1.1.1.1
   NAD + Ethanol <-> H+ + NADH + Acetaldehyde  (cytosol)
   Genes: CP048627_1_224 or CP048627_1_28

44. acetaldehyde:NAD+ oxidoreductase (CoA-acetylating) (rxn00171_c0), EC 1.2.1.10
   NAD + CoA + Acetaldehyde <-> H+ + NADH + Acetyl-CoA  (cytosol)

45. ATP:D-fructose 6-phosphotransferase (rxn00547_c0), EC 2.7.1.1, 2.7.1.2
   ATP + D-Fructose -> H+ + ADP + D-fructose-6-phosphate  (cytosol)

46. Glycerol:NAD+ oxidoreductase (rxn00763_c0), EC 1.1.1.21
   NAD + Glycerol <-> H+ + NADH + D-Glyceraldehyde  (cytosol)
   Genes: CP048627_1_1204 or CP048627_1_224 or CP048627_1_2456 or CP048627_1_28 or CP048627_1_982

47. D-Glyceraldehyde-3-phosphate:NAD+ oxidoreductase(phosphorylating) (rxn00781_c0), EC 1.2.1.12
   Phosphate + NAD + Glyceraldehyde3-phosphate <-> H+ + NADH + 1,3-Bisphospho-D-glycerate  (cytosol)
   Genes: CP048627_1_1178

48. ATP:3-phospho-D-glycerate 1-phosphotransferase (rxn01100_c0), EC 2.7.2.3
   ATP + 3-Phosphoglycerate <-> ADP + 1,3-Bisphospho-D-glycerate  (cytosol)
   Genes: CP048627_1_1179

49. 3-phospho-D-glycerate 1,2-phosphomutase (rxn01216_c0), EC 5.4.2.11
   H+ + 1,3-Bisphospho-D-glycerate -> DPG  (cytosol)

50. 2,3-bisphospho-D-glycerate 2-phosphohydrolase (rxn01104_c0), EC 5.4.2.11
   H2O + DPG -> Phosphate + 2 H+ + 3-Phosphoglycerate  (cytosol)

51. 2-Phospho-D-glycerate 2,3-phosphomutase (rxn01106_c0), EC 5.4.2.12
   2-Phospho-D-glycerate <-> 3-Phosphoglycerate  (cytosol)
   Genes: CP048627_1_1181

52. butanal:NAD+ oxidoreductase (CoA-acylating) (rxn00869_c0), EC 1.2.1.10
   NAD + CoA + Butanal <-> H+ + NADH + Butyryl-CoA  (cytosol)

53. ATP:D-mannose 6-phosphotransferase (rxn00975_c0), EC 2.7.1.1, 2.7.1.2
   ATP + D-Mannose -> H+ + ADP + D-mannose-6-phosphate  (cytosol)

54. D-Ribulose-5-phosphate 3-epimerase (rxn01116_c0), EC 5.1.3.1
   D-Ribulose5-phosphate <-> D-Xylulose5-phosphate  (cytosol)

55. ATP:beta-D-glucose 6-phosphotransferase (rxn01169_c0), EC 2.7.1.1, 2.7.1.2
   beta-D-Glucose + ATP -> H+ + ADP + beta-D-Glucose 6-phosphate  (cytosol)

56. ATP:D-glucosamine 6-phosphotransferase (rxn01439_c0), EC 2.7.1.1, 2.7.1.2
   ATP + GLUM -> H+ + ADP + D-Glucosamine phosphate  (cytosol)

57. Retinol:NAD+ oxidoreductase (rxn01530_c0), EC 1.1.1.1
   NAD + Retinol <-> H+ + NADH + Retinal  (cytosol)
   Genes: CP048627_1_224 or CP048627_1_28

58. (R)-Mevalonate:NAD+ oxidoreductase (rxn01608_c0), EC 1.1.1.1
   NADH + Mevaldate -> NAD + Mevalonic acid  (cytosol)
   Genes: CP048627_1_224 or CP048627_1_28

59. Propane-1,3-diol:NAD+ 1-oxidoreductase (rxn01710_c0), EC 1.1.1.202
   H+ + NADH + Propanal <-> NAD + Optal  (cytosol)
   Genes: CP048627_1_224 or CP048627_1_28

60. Phenylethylalcohol:NAD+ oxidoreductase (rxn01902_c0), EC 1.1.1.1
   NAD + 2-phenylethanol <-> H+ + NADH + alpha-Tolualdehyde  (cytosol)
   Genes: CP048627_1_224 or CP048627_1_28

61. ATP:D-hexose 6-phosphotransferase (rxn02042_c0), EC 2.7.1.1, 2.7.1.2
   ATP + D-Hexose -> ADP + D-Hexose 6-phosphate  (cytosol)

62. ATP:D-hexose 6-phosphotransferase (rxn02057_c0), EC 2.7.1.1, 2.7.1.2
   ATP + Sorbitol -> H+ + ADP + Sorbitol 6-phosphate  (cytosol)

63. 3-Mercaptolactate:NAD+ oxidoreductase (rxn02228_c0), EC 1.1.1.27
   NAD + 3-Mercaptolactate <-> H+ + NADH + Mercaptopyruvate  (cytosol)
   Genes: CP048627_1_2085 or CP048627_1_2151 or CP048627_1_291 or CP048627_1_773

64. 3-Phospho-D-erythronate hydro-lyase (rxn02936_c0), EC 4.2.1.11
   3-Phospho-D-erythronate <-> H2O + Phosphoenol-4-deoxy-3-tetrulosonate  (cytosol)
   Genes: CP048627_1_1185

65. 4-Hydroxyphenylethanol:NAD+ oxidoreductase (rxn02996_c0), EC 1.1.1.1
   NAD + Tyrosol <-> H+ + NADH + 4-Hydroxyphenylacetaldehyde  (cytosol)
   Genes: CP048627_1_224 or CP048627_1_28

66. rxn03282 (rxn03282_c0), EC 1.1.1.1
   NAD + 5beta-Cholestane-3alpha,7alpha,26-triol <-> H+ + NADH + 3alpha,7alpha-Dihydroxy-5beta-cholestan-26-al  (cytosol)
   Genes: CP048627_1_224 or CP048627_1_28

67. 3,4-Dihydroxyphenylethyleneglycol:NAD+ oxidoreductase (rxn03333_c0), EC 1.1.1.1
   NAD + 3,4-Dihydroxyphenylethyleneglycol <-> H+ + NADH + 3,4-Dihydroxymandelaldehyde  (cytosol)
   Genes: CP048627_1_224 or CP048627_1_28

68. 3-Methylbutanol:NAD(P) oxidoreductase (rxn03955_c0), EC 1.1.1.1
   NAD + Isoamyl alcohol <-> H+ + NADH + 3-Methylbutanal  (cytosol)
   Genes: CP048627_1_224 or CP048627_1_28

69. 1-hydroxymethylnaphthalene:NAD+ oxidoreductase (rxn04726_c0), EC 1.1.1.1
   NAD + 1-Naphthalenemethanol <-> H+ + NADH + 1-Naphthaldehyde  (cytosol)
   Genes: CP048627_1_224 or CP048627_1_28

70. (2-naphthyl)methanol:NAD+ oxidoreductase (rxn04736_c0), EC 1.1.1.1
   NAD + (2-Naphthyl)methanol <-> H+ + NADH + 2-Naphthaldehyde  (cytosol)
   Genes: CP048627_1_224 or CP048627_1_28

71. Trichloroethanol:NAD+ oxidoreductase (rxn04908_c0), EC 1.1.1.1
   H+ + NADH + Chloral hydrate -> H2O + NAD + Trichloroethanol  (cytosol)
   Genes: CP048627_1_224 or CP048627_1_28

72. alcophosphamide:NAD+ oxidoreductase (rxn11809_c0), EC 1.1.1.1
   H+ + NADH + Aldophosphamide <-> NAD + Alcophosphamide  (cytosol)
   Genes: CP048627_1_224 or CP048627_1_28

73. 2-phenyl-1,3-propanediol monocarbamate:NAD+ oxidoreductase (rxn11834_c0), EC 1.1.1.1
   NAD + 2-Phenyl-1,3-propanediol monocarbamate <-> H+ + NADH + 3-Carbamoyl-2-phenylpropionaldehyde  (cytosol)
   Genes: CP048627_1_224 or CP048627_1_28

74. 4-hydroxy-5-phenyltetrahydro-1,3-oxazin-2-one:NAD+ oxidoreductase (rxn11838_c0), EC 1.1.1.1
   NAD + 4-Hydroxy-5-phenyltetrahydro-1,3-oxazin-2-one <-> H+ + NADH + 5-Phenyl-1,3-oxazinane-2,4-dione  (cytosol)
   Genes: CP048627_1_224 or CP048627_1_28

75. trans-3-Chloro-2-propene-1-ol:NAD+ oxidoreductase (rxn14054_c0), EC 1.1.1.1
   NAD + trans-3-Chloro-2-propene-1-ol <-> H+ + NADH + 3-Chloroallyl aldehyde  (cytosol)
   Genes: CP048627_1_224 or CP048627_1_28

76. cis-3-Chloro-2-propene-1-ol:NAD+ oxidoreductase (rxn14089_c0), EC 1.1.1.1
   NAD + cis-3-Chloro-2-propene-1-ol <-> H+ + NADH + cis-3-Chloroallyl aldehyde  (cytosol)
   Genes: CP048627_1_224 or CP048627_1_28

77. ATP:D-fructose 6-phosphotransferase (rxn15081_c0), EC 2.7.1.1, 2.7.1.2
   ATP + D-Fructose -> H+ + ADP + 6-O-phosphonato-beta-D-fructofuranose  (cytosol)

78. ATP:D-mannose 6-phosphotransferase (rxn15173_c0), EC 2.7.1.1, 2.7.1.2
   ATP + ALPHA-D-MANNOSE -> H+ + ADP + D-mannose-6-phosphate  (cytosol)

79. ATP:D-mannose 6-phosphotransferase (rxn15174_c0), EC 2.7.1.1, 2.7.1.2
   ATP + beta-D-Mannose -> H+ + ADP + D-mannose-6-phosphate  (cytosol)

80. ATP:alpha-D-glucose 6-phosphotransferase (rxn15249_c0), EC 2.7.1.1, 2.7.1.2
   ATP + ALPHA-D-GLUCOSE -> H+ + ADP + 6-O-phosphonato-alpha-D-glucopyranose  (cytosol)

81. ATP:D-glucosamine 6-phosphotransferase (rxn15284_c0), EC 2.7.1.1, 2.7.1.2
   ATP + beta-D-Glucosamine -> H+ + ADP + D-Glucosamine phosphate  (cytosol)

82. ATP:D-fructose 6-phosphotransferase (rxn15435_c0), EC 2.7.1.1, 2.7.1.2
   ATP + FRUCTOSE -> H+ + ADP + 6-O-phosphonato-beta-D-fructofuranose  (cytosol)

83. Ribulose Phosphate 3 Epimerase (rxn33862_c0), EC 5.1.3.1
   L-ribulose-5-phosphate <-> L-Xylulose 5-phosphate  (cytosol)

Genes: CP048627_1_1184, CP048627_1_1185, CP048627_1_2085, CP048627_1_2151, CP048627_1_291, CP048627_1_773, CP048627_1_224, CP048627_1_28, CP048627_1_2118, CP048627_1_1275, CP048627_1_1204, CP048627_1_2456, CP048627_1_982, CP048627_1_1178, CP048627_1_1179, CP048627_1_1181